One subsystem of Path2Models BMID000000142141, a genome-scale metabolic model of Klebsiella pneumoniae subsp. pneumoniae 1084: 24 reactions and 20 genes.
The model assigns no subsystems; reactions are grouped by the KEGG pathway of their KEGG reaction, so a group may be only a fragment of its pathway. Arrows are two-way because the pipeline did not curate directions.

1. R03898, EC 4.2.1.35
   H2O + citraconate(2-) ⇌ D-erythro-3-methylmalate(2-)  (intracellular)
   Genes: A79E_4223 or A79E_4224

2. (2R,3S)-3-methylmalate:NAD+ oxidoreductase, EC 1.1.1.85, 1.1.1.n5
   NADH(2-) + CO(2) + 2-oxobutanoate ⇌ D-erythro-3-methylmalate(2-) + NAD(+)  (intracellular)
   Genes: A79E_4222

3. 3-Isopropylmalate:NAD+ oxidoreductase, EC 1.1.1.85
   H(+) + NADH(2-) + (2S)-2-isopropyl-3-oxosuccinate(2-) ⇌ NAD(+) + (2R,3S)-3-isopropylmalate(2-)  (intracellular)
   Genes: A79E_4222

4. 3-Isopropylmalate hydro-lyase, EC 4.2.1.33
   (2R,3S)-3-isopropylmalate(2-) ⇌ 2-isopropylmaleate(2-) + H2O  (intracellular)
   Genes: A79E_4223 or A79E_4224

5. 2-Isopropylmalate hydro-lyase, EC 4.2.1.33
   (2S)-2-isopropylmalate(2-) ⇌ 2-isopropylmaleate(2-) + H2O  (intracellular)
   Genes: A79E_4223 or A79E_4224

6. L-leucine:NAD+ oxidoreductase (deaminating), EC 1.4.1.9
   H(+) + NADH(2-) + NH4(+) + 4-methyl-2-oxopentanoate ⇌ L-leucine zwitterion + H2O + NAD(+)  (intracellular)
   Genes: A79E_4920

7. L-Leucine:2-oxoglutarate aminotransferase, EC 2.6.1.42, 2.6.1.6, 2.6.1.67
   4-methyl-2-oxopentanoate + L-glutamate ⇌ L-leucine zwitterion + 2-oxoglutarate  (intracellular)
   Genes: A79E_4920

8. L-Valine:2-oxoglutarate aminotransferase, EC 2.6.1.42, 2.6.1.6
   3-methyl-2-oxobutanoate + L-glutamate ⇌ L-valine zwitterion + 2-oxoglutarate  (intracellular)
   Genes: A79E_4920 or A79E_0178 or A79E_1421

9. L-Isoleucine:2-oxoglutarate aminotransferase, EC 2.6.1.42, 2.6.1.67
   2-oxoglutarate + L-isoleucine zwitterion ⇌ (S)-3-methyl-2-oxovalerate + L-glutamate  (intracellular)
   Genes: A79E_4920

10. (R)-2,3-Dihydroxy-3-methylpentanoate hydro-lyase, EC 4.2.1.9
   H2O + (S)-3-methyl-2-oxovalerate ⇌ (2R,3R)-2,3-dihydroxy-3-methylpentanoate  (intracellular)
   Genes: A79E_4919

11. (R)-2,3-Dihydroxy-3-methylpentanoate:NADP+ oxidoreductase (isomerizing), EC 1.1.1.86
   H(+) + (R)-3-hydroxy-3-methyl-2-oxopentanoate + NADPH ⇌ (2R,3R)-2,3-dihydroxy-3-methylpentanoate + NADP(+)  (intracellular)
   Genes: A79E_4916

12. (R)-2,3-Dihydroxy-3-methylbutanoate:NADP+ oxidoreductase (isomerizing), EC 1.1.1.86
   H(+) + 3-hydroxy-3-methyl-2-oxobutanoate + NADPH ⇌ NADP(+) + 2,3-dihydroxy-3-methylbutanoate  (intracellular)
   Genes: A79E_4916

13. 2,3-Dihydroxy-3-methylbutanoate hydro-lyase, EC 4.2.1.9
   2,3-dihydroxy-3-methylbutanoate ⇌ H2O + 3-methyl-2-oxobutanoate  (intracellular)
   Genes: A79E_4919

14. acetyl-CoA:3-methyl-2-oxobutanoate C-acetyltransferase (thioester-hydrolysing, carboxymethyl-forming), EC 2.3.3.13, 4.1.3.12
   H2O + acetyl-CoA(4-) + 3-methyl-2-oxobutanoate ⇌ H(+) + CoA + (2S)-2-isopropylmalate(2-)  (intracellular)
   Genes: A79E_1081 or A79E_4221

15. L-Valine:pyruvate aminotransferase, EC 2.6.1.66
   3-methyl-2-oxobutanoate + L-alanine zwitterion ⇌ L-valine zwitterion + pyruvate  (intracellular)
   Genes: A79E_0178 or A79E_1421 or A79E_4920

16. pyruvate:2-oxobutanoate acetaldehydetransferase (decarboxylating), EC 2.2.1.6, 4.1.3.18
   H(+) + 2-oxobutanoate + pyruvate ⇌ (S)-2-hydroxy-2-ethyl-3-oxobutanoate + CO(2)  (intracellular)
   Genes: A79E_0033 or A79E_0034 or A79E_1011 or A79E_2191 or A79E_4218 or A79E_4219 or A79E_4921 or A79E_4922

17. (S)-2-Aceto-2-hydroxybutanoate:NADP+ oxidoreductase (isomerizing), EC 1.1.1.86, 5.4.99.3
   (S)-2-hydroxy-2-ethyl-3-oxobutanoate ⇌ (R)-3-hydroxy-3-methyl-2-oxopentanoate  (intracellular)
   Genes: A79E_4916

18. pyruvate:pyruvate acetaldehydetransferase (decarboxylating), EC 2.2.1.6, 4.1.3.18
   H(+) + 2 pyruvate ⇌ CO(2) + 2-acetyllactate  (intracellular)
   Genes: A79E_0033 or A79E_0034 or A79E_1011 or A79E_2191 or A79E_4218 or A79E_4219 or A79E_4921 or A79E_4922

19. 2-Acetolactate methylmutase, EC 1.1.1.86, 5.4.99.3
   3-hydroxy-3-methyl-2-oxobutanoate ⇌ 2-acetyllactate  (intracellular)
   Genes: A79E_4916

20. R01652, EC 1.1.1.85
   H(+) + (2S)-2-isopropyl-3-oxosuccinate(2-) ⇌ CO(2) + 4-methyl-2-oxopentanoate  (intracellular)
   Genes: A79E_4222

21. L-Valine:NAD+ oxidoreductase(deaminating), EC 1.4.1.23, 1.4.1.9
   H(+) + NADH(2-) + NH4(+) + 3-methyl-2-oxobutanoate ⇌ L-valine zwitterion + H2O + NAD(+)  (intracellular)
   Genes: A79E_0178 or A79E_1421 or A79E_4920

22. L-Isoleucine:NAD+ oxidoreductase(deaminating), EC 1.4.1.9
   H2O + L-isoleucine zwitterion + NAD(+) ⇌ H(+) + NADH(2-) + NH4(+) + (S)-3-methyl-2-oxovalerate  (intracellular)
   Genes: A79E_4920

23. L-threonine ammonia-lyase (2-oxobutanoate-forming), EC 4.3.1.19
   NH4(+) + 2-oxobutanoate ⇌ L-threonine zwitterion  (intracellular)
   Genes: A79E_1943 or A79E_4918

24. (R)-2-Methylmalate hydro-lyase, EC 4.2.1.35
   H2O + citraconate(2-) ⇌ D-citramalate(2-)  (intracellular)
   Genes: A79E_4223 or A79E_4224

Genes: A79E_1943, A79E_4918, A79E_4920, A79E_0178, A79E_1421, A79E_4223, A79E_4224, A79E_4222, A79E_4916, A79E_1081, A79E_4221, A79E_4919, A79E_0033, A79E_0034, A79E_1011, A79E_2191, A79E_4218, A79E_4219, A79E_4921, A79E_4922

Subsystem: Valine, leucine and isoleucine biosynthesis